# Cardiolipin Biosynthesis CL(16:0/22:6(4Z,7Z,10Z,13Z,16Z,19Z)/20:4(5Z,8Z,11Z,14Z)/22:6(4Z,7Z,10Z,13Z,16Z,19Z)) (SMP0027471, PW028348)

Organism: Homo sapiens
Category: Metabolite Pathway / Metabolic

## Summary
Cardiolipin (CL) is an important component of the inner mitochondrial membrane where it constitutes about 20% of the total lipid composition. It is essential for the optimal function of numerous enzymes that are involved in mitochondrial energy metabolism. (Wikipedia) Cardiolipin biosynthesis occurs mainly in the mitochondria, but there also exists an alternative synthesis route for CDP-diacylglycerol that takes place in the endoplasmic reticulum. This second route may supplement this pathway. All membrane-localized enzymes are coloured dark green in the image. First, dihydroxyacetone phosphate (or glycerone phosphate) from glycolysis is used by the cytosolic enzyme glycerol-3-phosphate dehydrogenase [NAD(+)] to synthesize sn-glycerol 3-phosphate. Second, the mitochondrial outer membrane enzyme glycerol-3-phosphate acyltransferase esterifies an acyl-group to the sn-1 position of sn-glycerol 3-phosphate to form 1-acyl-sn-glycerol 3-phosphate (lysophosphatidic acid or LPA). Third, the enzyme 1-acyl-sn-glycerol-3-phosphate acyltransferase converts LPA into phosphatidic acid (PA or 1,2-diacyl-sn-glycerol 3-phosphate) by esterifying an acyl-group to the sn-2 position of the glycerol backbone. PA is then transferred to the inner mitochondrial membrane to continue cardiolipin synthesis. Fourth, magnesium-dependent phosphatidate cytidylyltransferase catalyzes the conversion of PA into CDP-diacylglycerol. Fifth, CDP-diacylglycerol--glycerol-3-phosphate 3-phosphatidyltransferase synthesizes phosphatidylglycerophosphate (PGP). Sixth, phosphatidylglycerophosphatase and protein-tyrosine phosphatase dephosphorylates PGP to form phosphatidylglycerol (PG). Last, cardiolipin synthase catalyzes the synthesis of cardiolipin by transferring a phosphatidyl group from a second CDP-diacylglycerol to PG. It requires a divalent metal cation cofactor.

## Proteins
Phosphatidate cytidylyltransferase 2 (CDS2, O95674); Cardiolipin synthase (CRLS1, Q9UJA2); CDP-diacylglycerol--glycerol-3-phosphate 3-phosphatidyltransferase, mitochondrial (PGS1, Q32NB8); Glycerol-3-phosphate acyltransferase 1, mitochondrial (GPAM, Q9HCL2); Glycerol-3-phosphate dehydrogenase [NAD(+)], cytoplasmic (GPD1, P21695); Phosphatidylglycerophosphatase and protein-tyrosine phosphatase 1 (PTPMT1, Q8WUK0); 1-acyl-sn-glycerol-3-phosphate acyltransferase epsilon (AGPAT5, Q9NUQ2)

## Metabolites
CDP-DG(16:0/22:6(4Z,7Z,10Z,13Z,16Z,19Z)); CDP-DG(20:4(5Z,8Z,11Z,14Z)/22:6(4Z,7Z,10Z,13Z,16Z,19Z)); CL(16:0/22:6(4Z,7Z,10Z,13Z,16Z,19Z)/20:4(5Z,8Z,11Z,14Z)/22:6(4Z,7Z,10Z,13Z,16Z,19Z)); Coenzyme A; Cytidine monophosphate; Cytidine triphosphate; Dihydroxyacetone phosphate; Docosahexaenoyl-CoA; Glycerol 3-phosphate; Hydrogen Ion; LPA(16:0/0:0); NAD; NADH; PA(16:0/22:6(4Z,7Z,10Z,13Z,16Z,19Z)); PG(16:0/22:6(4Z,7Z,10Z,13Z,16Z,19Z)); PGP(16:0/22:6(4Z,7Z,10Z,13Z,16Z,19Z)); Palmityl-CoA; Phosphate; Pyrophosphate; Water

## Steps
1. NADH + Dihydroxyacetone phosphate + Hydrogen Ion => NAD + Glycerol 3-phosphate; catalyst: Glycerol-3-phosphate dehydrogenase [NAD(+)], cytoplasmic (GPD1)
2. Palmityl-CoA + Glycerol 3-phosphate => Coenzyme A + LPA(16:0/0:0); catalyst: Glycerol-3-phosphate acyltransferase 1, mitochondrial (GPAM)
3. Docosahexaenoyl-CoA + LPA(16:0/0:0) => Coenzyme A + PA(16:0/22:6(4Z,7Z,10Z,13Z,16Z,19Z)); catalyst: 1-acyl-sn-glycerol-3-phosphate acyltransferase epsilon (AGPAT5)
4. Cytidine triphosphate + PA(16:0/22:6(4Z,7Z,10Z,13Z,16Z,19Z)) => CDP-DG(16:0/22:6(4Z,7Z,10Z,13Z,16Z,19Z)) + Pyrophosphate; catalyst: Phosphatidate cytidylyltransferase 2 (CDS2); EC 2.7.7.41
5. CDP-DG(16:0/22:6(4Z,7Z,10Z,13Z,16Z,19Z)) + Glycerol 3-phosphate => Cytidine monophosphate + PGP(16:0/22:6(4Z,7Z,10Z,13Z,16Z,19Z)); catalyst: CDP-diacylglycerol--glycerol-3-phosphate 3-phosphatidyltransferase, mitochondrial (PGS1); EC 2.7.8.5
6. Water + PGP(16:0/22:6(4Z,7Z,10Z,13Z,16Z,19Z)) => PG(16:0/22:6(4Z,7Z,10Z,13Z,16Z,19Z)) + Phosphate; catalyst: Phosphatidylglycerophosphatase and protein-tyrosine phosphatase 1 (PTPMT1)
7. CDP-DG(20:4(5Z,8Z,11Z,14Z)/22:6(4Z,7Z,10Z,13Z,16Z,19Z)) + PG(16:0/22:6(4Z,7Z,10Z,13Z,16Z,19Z)) => Cytidine monophosphate + CL(16:0/22:6(4Z,7Z,10Z,13Z,16Z,19Z)/20:4(5Z,8Z,11Z,14Z)/22:6(4Z,7Z,10Z,13Z,16Z,19Z)); catalyst: Cardiolipin synthase (CRLS1)

## Linked pathways
Glycolysis via Dihydroxyacetone phosphate

## References
PMID 16678169, PMID 21173190, PMID 22409430, PMID 18238778, PMID 16460752, PMID 24549054, PMID 7772607, PMID 14702039, PMID 17974005